Organism: Mus musculus
Category: Metabolic

Summary:
A triglyceride (TG, triacylglycerol, TAG, or triacylglyceride) is an ester derived from glycerol and three fatty acids. Triglycerides are the main constituents of body fat in humans and other animals, as well as vegetable fat. They are also present in the blood to enable the bidirectional transference of adipose fat and blood glucose from the liver, and are a major component of human skin oils (Wikipedia). De novo biosynthesis of triglycerides is also known as the phosphatidic acid pathway, and it is mainly associated with the liver and adipose tissue. All membrane-localized enzymes are coloured dark green in the image. First, dihydroxyacetone phosphate (or glycerone phosphate) from glycolysis is used by the cytosolic enzyme glycerol-3-phosphate dehydrogenase [NAD(+)] to synthesize sn-glycerol 3-phosphate. Second, the mitochondrial outer membrane enzyme glycerol-3-phosphate acyltransferase esterifies an acyl-group to the sn-1 position of sn-glycerol 3-phosphate to form 1-acyl-sn-glycerol 3-phosphate (lysophosphatidic acid or LPA). The next three steps are localized to the endoplasmic reticulum membrane. The enzyme 1-acyl-sn-glycerol-3-phosphate acyltransferase converts LPA into phosphatidic acid (1,2-diacyl-sn-glycerol 3-phosphate) by esterifying an acyl-group to the sn-2 position of the glycerol backbone. Next, magnesium-dependent phosphatidate phosphatase catalyzes the conversion of phosphatidic acid into diacylglycerol. Last, the enzyme diacylglycerol O-acyltransferase synthesizes triacylglycerol from diacylglycerol and a fatty acyl-CoA.

Reactions and transport:
1. NADH + Dihydroxyacetone phosphate + Hydrogen Ion => NAD + Glycerol 3-phosphate; catalyst: Glycerol-3-phosphate dehydrogenase [NAD(+)], cytoplasmic (Gpd1)
2. Nonadecanoyl-CoA + Glycerol 3-phosphate => Coenzyme A + LPA(19:0/0:0); catalyst: Glycerol-3-phosphate acyltransferase 1, mitochondrial (Gpam)
3. Transport: LPA(19:0/0:0) [Mitochondrial Outer Membrane] => LPA(19:0/0:0) [Endoplasmic Reticulum Membrane]
4. Isotetracosanoyl-CoA + LPA(19:0/0:0) => Coenzyme A + PA(19:0/i-24:0); catalyst: 1-acyl-sn-glycerol-3-phosphate acyltransferase beta (Agpat2)
5. Water + PA(19:0/i-24:0) => DG(19:0/i-24:0/0:0) + Phosphate; catalyst: Phosphatidate phosphatase LPIN1 (Lpin1)
6. Isotetracosanoyl-CoA + DG(19:0/i-24:0/0:0) => Coenzyme A + TG(19:0/i-24:0/i-24:0); catalyst: Diacylglycerol O-acyltransferase 1 (Dgat1)

Linked pathways:
Glycolysis via Dihydroxyacetone phosphate

Proteins:
Diacylglycerol O-acyltransferase 1 (Dgat1, Q9Z2A7); Glycerol-3-phosphate acyltransferase 1, mitochondrial (Gpam, Q61586); Phosphatidate phosphatase LPIN1 (Lpin1, Q91ZP3); 1-acyl-sn-glycerol-3-phosphate acyltransferase beta (Agpat2, Q8K3K7); Glycerol-3-phosphate dehydrogenase [NAD(+)], cytoplasmic (Gpd1, P13707)

Metabolites:
Coenzyme A; DG(19:0/i-24:0/0:0); Dihydroxyacetone phosphate; Glycerol 3-phosphate; Hydrogen Ion; Isotetracosanoyl-CoA; LPA(19:0/0:0); NAD; NADH; Nonadecanoyl-CoA; PA(19:0/i-24:0); Phosphate; TG(19:0/i-24:0/i-24:0); Water

Pathway: De Novo Triacylglycerol Biosynthesis TG(19:0/i-24:0/i-24:0) (SMP0101774, PW102814)